SRR22360830_bin.16 (ParkinsonLab/Chicken_microbiome): guanosine deoxyribonucleotides de novo biosynthesis I
Organism: an organism or community that the file does not name
12 reactions and 1 gene.

- ATP + 2'-Deoxy-5-hydroxymethylcytidine-5'-diphosphate <=> ADP + 2'-Deoxy-5-hydroxymethylcytidine-5'-triphosphate in the cytosol. ATP:2'-deoxy-5-hydroxymethylcytidine-5'-diphosphate phosphotransferase (EC 2.7.4.6), encoded by k141_115664_563_1192.
- ATP + UDP <=> ADP + UTP in the cytosol. ATP:UDP phosphotransferase (EC 2.7.4.6), encoded by k141_115664_563_1192.
- ATP + GDP <=> ADP + GTP in the cytosol. ATP:GDP phosphotransferase (EC 2.7.4.6), encoded by k141_115664_563_1192.
- ATP + NDP <=> ADP + NTP in the cytosol. ATP:nucleoside-diphosphate phosphotransferase (EC 2.7.4.6), encoded by k141_115664_563_1192.
- ATP + CDP <=> ADP + CTP in the cytosol. ATP:CDP phosphotransferase (EC 2.7.4.6), encoded by k141_115664_563_1192.
- ATP + IDP <=> ADP + ITP in the cytosol. ATP:IDP phosphotransferase (EC 2.7.4.6), encoded by k141_115664_563_1192.
- ATP + dADP <=> ADP + dATP in the cytosol. ATP:dADP phosphotransferase (EC 2.7.4.6), encoded by k141_115664_563_1192.
- ATP + dGDP <=> ADP + dGTP in the cytosol. ATP:dGDP phosphotransferase (EC 2.7.4.6), encoded by k141_115664_563_1192.
- ATP + dTDP <=> ADP + TTP in the cytosol. ATP:dTDP phosphotransferase (EC 2.7.4.6), encoded by k141_115664_563_1192.
- ATP + dCDP <=> ADP + dCTP in the cytosol. ATP:dCDP phosphotransferase (EC 2.7.4.6), encoded by k141_115664_563_1192.
- ATP + dUDP <=> ADP + dUTP in the cytosol. ATP:dUDP phosphotransferase (EC 2.7.4.6), encoded by k141_115664_563_1192.
- ATP + dIDP <=> ADP + dITP in the cytosol. ATP:dIDP phosphotransferase (EC 2.7.4.6), encoded by k141_115664_563_1192.